iPiccel954_patched (pnnl/p_celeri_GEM): Valine, leucine and isoleucine metabolism
Organism: an organism or community that the file does not name
51 reactions and 40 genes.

1. dihydroxy-acid_dehydratase, EC 4.2.1.9
   (R)-2,3-Dihydroxy-3-methylpentanoate => (S)-3-Methyl-2-oxopentanoate + H2O  (cytosol)
   Genes: GENE4066266

2. dihydroxy-acid dehydratase, 3-Methyl-2-oxobutanoate
   (R)-2,3-Dihydroxy-3-methylbutanoate => 3-Methyl-2-oxobutanoate + H2O  (cytosol) Closed in the default model.

3. 2-isopropylmalate_synthase, EC 2.3.3.13
   3-Methyl-2-oxobutanoate + Acetyl-CoA + H2O => 3-Carboxy-3-hydroxy-4-methylpentanoate + CoA  (cytosol)
   Genes: GENE4062792 or GENE4062792

4. branched-chain-amino-acid transaminase, valine forming
   3-Methyl-2-oxobutanoate + L-Glutamate => 2-Oxoglutarate + L-Valine  (cytosol)
   Genes: GENE4067194

5. branched-chain-amino-acid transaminase, glutamate forming
   2-Oxoglutarate + L-Leucine <=> 4-Methyl-2-oxopentanoate + L-Glutamate  (cytosol)
   Genes: GENE4067194

6. valine---tRNA_ligase, EC 6.1.1.9
   ATP + tRNA(Val) + L-Valine => AMP + Diphosphate + L-Valyl-tRNA(Val)  (cytosol)
   Genes: GENE4067950 or GENE4064863 or GENE4066234 or GENE4067818 or GENE4067783 or GENE4064863 or GENE4067950 or GENE4066234 or GENE4067818

7. isoleucine---tRNA_ligase, EC 6.1.1.5
   ATP + L-Isoleucine + tRNA(Ile) => AMP + L-Isoleucyl-tRNA(Ile) + Diphosphate  (cytosol)
   Genes: GENE4067818 or GENE4066234 or GENE4064863 or GENE4067950 or GENE4067818

8. 3-isopropylmalate dehydratase, 3-Carboxy-2-hydroxy-4-methylpentanoate forming
   2-Isopropylmaleate + H2O => 3-Carboxy-2-hydroxy-4-methylpentanoate  (cytosol) Closed in the default model.

9. 3-isopropylmalate_dehydrogenase, EC 1.1.1.85
   3-Carboxy-2-hydroxy-4-methylpentanoate + NAD+ => 3-Carboxy-4-methyl-2-oxopentanoate + NADH  (cytosol)
   Genes: GENE4065033 or GENE4068954

10. 4-Methyl-2-oxopentanoate_conversion, EC 1.1.1.85
   3-Carboxy-4-methyl-2-oxopentanoate => 4-Methyl-2-oxopentanoate + CO2  (cytosol)

11. ketol-acid reductoisomerase, 3-Hydroxy-3-methyl-2-oxobutanoic acid forming
   (S)-2-Acetolactate <=> 3-Hydroxy-3-methyl-2-oxobutanoic acid  (chloroplast)
   Genes: GENE4068574

12. ketol-acid reductoisomerase, (R)-2,3-Dihydroxy-3-methylbutanoate forming
   3-Hydroxy-3-methyl-2-oxobutanoic acid + NADPH => (R)-2,3-Dihydroxy-3-methylbutanoate + NADP+  (chloroplast) Closed in the default model.

13. dihydroxy-acid dehydratase, 3-Methyl-2-oxobutanoate, chloroplast
   (R)-2,3-Dihydroxy-3-methylbutanoate => 3-Methyl-2-oxobutanoate + H2O  (chloroplast) Closed in the default model.

14. branched-chain-amino-acid transaminase, valine forming, chloroplast
   2-Oxoglutarate + L-Valine <=> 3-Methyl-2-oxobutanoate + L-Glutamate  (chloroplast)
   Genes: GENE4067194

15. branched-chain-amino-acid transaminase, glutamate forming, chloroplast
   2-Oxoglutarate + L-Leucine <=> 4-Methyl-2-oxopentanoate + L-Glutamate  (chloroplast)
   Genes: GENE4067194

16. branched-chain-amino-acid transaminase, chloroplast, EC 2.6.1.42
   (S)-3-Methyl-2-oxopentanoate + L-Glutamate <=> 2-Oxoglutarate + L-Isoleucine  (chloroplast)
   Genes: NF or GENE4067194 or GENE4062380

17. leucine---tRNA_ligase, EC 6.1.1.4
   ATP + L-Leucine + tRNA(Leu) => AMP + L-Leucyl-tRNA(Leu) + Diphosphate  (cytosol)
   Genes: GENE4067783 or GENE4066234 or GENE4066862

18. threonine_ammonia-lyase, EC 4.3.1.19
   L-Threonine => 2-Oxobutanoate + Ammonium  (chloroplast)
   Genes: GENE4067892 or GENE4064791

19. acetolactate synthase, 2-Aceto-2-hydroxybutanoate forming
   2-(alpha-Hydroxyethyl)thiamine diphosphate + 2-Oxobutanoate => (S)-2-Aceto-2-hydroxybutanoate + Thiamine diphosphate  (chloroplast) Closed in the default model.

20. ketol-acid_reductoisomerase, EC 1.1.1.86, 5.4.99.3
   (S)-2-Aceto-2-hydroxybutanoate <=> (R)-3-Hydroxy-3-methyl-2-oxopentanoate  (chloroplast)
   Genes: GENE4068574

21. ketol-acid reductoisomerase, (R)-2,3-Dihydroxy-3-methylpentanoate forming
   (R)-3-Hydroxy-3-methyl-2-oxopentanoate + NADPH => (R)-2,3-Dihydroxy-3-methylpentanoate + NADP+  (chloroplast) Closed in the default model.

22. dihydroxy-acid dehydratase, chloroplast, EC 4.2.1.9
   (R)-2,3-Dihydroxy-3-methylpentanoate => (S)-3-Methyl-2-oxopentanoate + H2O  (chloroplast)
   Genes: GENE4066266

23. valine---tRNA ligase, chloroplast, EC 6.1.1.9
   ATP + tRNA(Val) + L-Valine => AMP + Diphosphate + L-Valyl-tRNA(Val)  (chloroplast)
   Genes: GENE4067950 or GENE4064863 or GENE4066234 or GENE4067818 or GENE4067783 or GENE4064863 or GENE4067950 or GENE4066234 or GENE4067818

24. hydroxymethylglutaryl-coa_lyase, EC 4.1.3.4
   Hydroxymethylglutaryl-CoA => Acetoacetate + Acetyl-CoA  (mitochondrion)

25. succinyl-CoA:acetoacetate_CoA-transferase
   Acetoacetate + Succinyl-CoA => Acetoacetyl-CoA + Succinate  (mitochondrion)

26. methylglutaconyl-coa_hydratase, EC 4.2.1.18
   Hydroxymethylglutaryl-CoA <=> 3-Methylglutaconyl-CoA + H2O  (mitochondrion)
   Genes: GENE4068585 or GENE4066802

27. hydroxymethylglutaryl-coa_synthase, EC 2.3.3.10
   Acetoacetyl-CoA + Acetyl-CoA + H2O => CoA + Hydroxymethylglutaryl-CoA  (cytosol)

28. 2-oxoisovalerate dehydrogenase (acylating; 3-methyl-2-oxopentanoate), mitochondrial, EC 1.2.1.25
   (S)-3-Methyl-2-oxopentanoate + CoA + NAD+ => (S)-2-Methylbutanoyl-CoA + CO2 + NADH  (mitochondrion)
   Genes: GENE4064501 or GENE4067650 or GENE4063594 or GENE4068455 or GENE4066142 or GENE4066041 or GENE4066919 or GENE4066606 or GENE4062960

29. 2-methylacyl-coa dehydrogenase, trans-2-Methylbut-2-enoyl-CoA forming
   (S)-2-Methylbutanoyl-CoA + FAD => trans-2-Methylbut-2-enoyl-CoA + FADH2  (mitochondrion) Closed in the default model.

30. enoyl-coa hydratase, 3-Hydroxy-2-methylbutyryl-CoA forming
   trans-2-Methylbut-2-enoyl-CoA + H2O => (S)-3-Hydroxy-2-methylbutyryl-CoA  (mitochondrion) Closed in the default model.

31. (2S,3S)-3-hydroxy-2-methylbutanoyl-CoA:NAD+_oxidoreductase, EC 1.1.1.178, 1.1.1.35
   (S)-3-Hydroxy-2-methylbutyryl-CoA + NAD+ <=> 2-Methyl-3-acetoacetyl-CoA + NADH  (mitochondrion)
   Genes: GENE4066802 or GENE4068585 or NF

32. Acetyl-CoA_C-acyltransferase, EC 2.3.1.16, 2.3.1.9
   2-Methyl-3-acetoacetyl-CoA + CoA => Acetyl-CoA + Propanoyl-CoA  (mitochondrion)
   Genes: GENE4067387

33. aldehyde dehydrogenase (NAD+), EC 1.2.1.3
   H2O + (S)-Methylmalonate semialdehyde + NAD+ => Methylmalonate + NADH  (mitochondrion)
   Genes: GENE4064502 or GENE4063301 or GENE4068543 or GENE4063811

34. methylmalonate:CoA ligase (AMP-forming)
   ATP + CoA + Methylmalonate => AMP + mmcoa-R + Diphosphate  (mitochondrion)

35. dihydrolipoyllysine-residue (2-methylpropanoyl)transferase, 2-Methylbutanoyl-CoA forming
   S-(2-Methylbutanoyl)-dihydrolipoamide + CoA => (S)-2-Methylbutanoyl-CoA + Dihydrolipoamide  (mitochondrion) Closed in the default model.

36. dihydrolipoyllysine-residue (2-methylpropanoyl)transferase, Isobutyryl-CoA forming
   S-(2-Methylpropanoyl)-dihydrolipoamide + CoA => Dihydrolipoamide + Isobutyryl-CoA  (mitochondrion) Closed in the default model.

37. 2-methylacyl-coa dehydrogenase, 2-Methylprop-2-enoyl-CoA forming, EC 1.3.99.3
   FAD + Isobutyryl-CoA <=> 2-Methylprop-2-enoyl-CoA + FADH2  (mitochondrion)
   Genes: GENE4067492

38. enoyl-coa hydratase, 3-Hydroxyisobutyryl-CoA forming
   2-Methylprop-2-enoyl-CoA + H2O => (S)-3-Hydroxyisobutyryl-CoA  (mitochondrion) Closed in the default model.

39. 3-hydroxyisobutyryl-coa hydrolase, mitochondrial, EC 3.1.2.4
   (S)-3-Hydroxyisobutyryl-CoA + H2O => (S)-3-Hydroxyisobutyrate + CoA  (mitochondrion)
   Genes: GENE4066069

40. 3-Hydroxy-2-methylpropanoate:NAD+_oxidoreductase, EC 1.1.1.31, 1.1.1.35
   (S)-3-Hydroxyisobutyrate + NAD+ => (S)-Methylmalonate semialdehyde + NADH  (mitochondrion)
   Genes: NF or GENE4066802 or GENE4068585 or NF or NF

41. methylmalonate-semialdehyde dehydrogenase (acylating), EC 1.2.1.27
   CoA + (S)-Methylmalonate semialdehyde + NAD+ => CO2 + NADH + Propanoyl-CoA  (mitochondrion)
   Genes: GENE4063811 or GENE4064502 or GENE4063301 or GENE4068543

42. dihydrolipoyllysine-residue (2-methylpropanoyl)transferase, Isovaleryl-CoA forming
   S-(3-Methylbutanoyl)-dihydrolipoamide + CoA => Dihydrolipoamide + Isovaleryl-CoA  (mitochondrion)
   Genes: GENE4066606

43. isovaleryl-coa_dehydrogenase, EC 1.3.8.4, 1.3.8.7, 1.3.99.10
   FAD + Isovaleryl-CoA => 3-Methylbut-2-enoyl-CoA + FADH2  (mitochondrion)
   Genes: GENE4067492

44. enoyl-coa hydratase, 3-Hydroxyisovaleryl-CoA forming
   3-Methylbut-2-enoyl-CoA + H2O <=> 3-Hydroxyisovaleryl-CoA  (mitochondrion)

45. methylcrotonoyl-coa_carboxylase, EC 6.4.1.4
   3-Methylbut-2-enoyl-CoA + ATP + Bicarbonate => 3-Methylglutaconyl-CoA + ADP + Phosphate  (mitochondrion)
   Genes: (GENE4065894 or GENE4067618 or GENE4066235 or GENE4066869 or GENE4066936) and GENE4066724

46. 3-methyl-2-oxobutanoate_dehydrogenase, EC 1.2.4.4
   3-Methyl-2-oxobutanoate + Thiamine diphosphate => 2-Methyl-1-hydroxypropyl-ThPP + CO2  (mitochondrion)
   Genes: (GENE4068455 or GENE4066142) and (GENE4064501 or GENE4067650 or GENE4063594)

47. 3-methyl-2-oxobutanoate dehydrogenase, 2-Methyl-1-hydroxypropyl-ThPP transforming
   2-Methyl-1-hydroxypropyl-ThPP + Lipoamide => S-(2-Methylpropanoyl)-dihydrolipoamide + Thiamine diphosphate  (mitochondrion) Closed in the default model.

48. 3-methyl-2-oxobutanoate dehydrogenase, 3-Methyl-2-oxopentanoate transforming
   (S)-3-Methyl-2-oxopentanoate + Thiamine diphosphate => 2-Methyl-1-hydroxybutyl-ThPP + CO2  (mitochondrion) Closed in the default model.

49. 3-methyl-2-oxobutanoate dehydrogenase, 2-Methyl-1-hydroxybutyl-ThPP transforming
   2-Methyl-1-hydroxybutyl-ThPP + Lipoamide => S-(2-Methylbutanoyl)-dihydrolipoamide + Thiamine diphosphate  (mitochondrion) Closed in the default model.

50. 3-methyl-2-oxobutanoate dehydrogenase, 4-Methyl-2-oxopentanoate transforming
   4-Methyl-2-oxopentanoate + Thiamine diphosphate => 3-Methyl-1-hydroxybutyl-ThPP + CO2  (mitochondrion) Closed in the default model.

51. 3-methyl-2-oxobutanoate dehydrogenase, 3-Methyl-1-hydroxybutyl-ThPP transforming
   3-Methyl-1-hydroxybutyl-ThPP + Lipoamide => S-(3-Methylbutanoyl)-dihydrolipoamide + Thiamine diphosphate  (mitochondrion)
   Genes: (GENE4068455 or GENE4066142) and (GENE4064501 or GENE4067650 or GENE4063594)